One subsystem of Path2Models BMID000000141963, a genome-scale metabolic model of Aciduliprofundum boonei (strain DSM 19572 / T469): 21 reactions and 25 genes.
The model assigns no subsystems; reactions are grouped by the KEGG pathway of their KEGG reaction, so a group may be only a fragment of its pathway. Arrows are two-way because the pipeline did not curate directions.

reaction | equation | compartment | EC | gene rule | PMID
D-fructose-1,6-bisphosphate D-glyceraldehyde-3-phosphate-lyase (glycerone-phosphate-forming) | D-fructofuranose 1,6-bisphosphate(4-) ⇌ D-glyceraldehyde 3-phosphate + glycerone phosphate | intracellular | 4.1.2.13 | fbp [Aboo_0432] | -
D-glyceraldehyde-3-phosphate aldose-ketose-isomerase | glycerone phosphate ⇌ D-glyceraldehyde 3-phosphate | intracellular | 5.3.1.1 | tpiA [Aboo_0509] or MetaCyc_GJNL_526_MONOMER | -
D-glyceraldehyde-3-phosphate:NAD+ oxidoreductase (phosphorylating) | H(+) + NADH(2-) + 3-phosphonato-D-glyceroyl phosphate(4-) ⇌ D-glyceraldehyde 3-phosphate + NAD(+) + phosphate | intracellular | 1.2.1.12, 1.2.1.13, 1.2.1.59 | gap [Aboo_0431] or MetaCyc_GJNL_445_MONOMER | -
D-glyceraldehyde-3-phosphate:NADP+ oxidoreductase (phosphorylating) | H(+) + 3-phosphonato-D-glyceroyl phosphate(4-) + NADPH ⇌ NADP(+) + D-glyceraldehyde 3-phosphate + phosphate | intracellular | 1.2.1.13, 1.2.1.59 | gap [Aboo_0431] | -
Sedoheptulose-7-phosphate:D-glyceraldehyde-3-phosphate glycolaldehyde transferase | sedoheptulose 7-phosphate(2-) + D-glyceraldehyde 3-phosphate ⇌ D-xylulose 5-phosphate(2-) + D-ribose 5-phosphate | intracellular | 2.2.1.1 | ABOO_RS03560 [Aboo_0711] or ABOO_RS03565 [Aboo_0712] | -
D-ribose-5-phosphate aldose-ketose-isomerase | D-ribulose 5-phosphate(2-) ⇌ D-ribose 5-phosphate | intracellular | 5.3.1.20, 5.3.1.6 | rpiA [Aboo_0548] or MetaCyc_GJNL_565_MONOMER | -
D-Ribulose-5-phosphate 3-epimerase | D-xylulose 5-phosphate(2-) ⇌ D-ribulose 5-phosphate(2-) | intracellular | 5.1.3.1 | rpe [Aboo_0481] or MetaCyc_GJNL_498_MONOMER | -
ATP:D-ribulose-5-phosphate 1-phosphotransferase | H(+) + D-ribulose 1,5-bisphosphate(4-) + ADP ⇌ D-ribulose 5-phosphate(2-) + ATP | intracellular | 2.7.1.19 | ABOO_RS06720 [Aboo_1332] or MetaCyc_GJNL_1374_MONOMER | -
D-Fructose 6-phosphate:D-glyceraldehyde-3-phosphate glycolaldehyde transferase | D-xylulose 5-phosphate(2-) + D-erythrose 4-phosphate(2-) ⇌ D-glyceraldehyde 3-phosphate + beta-D-fructofuranose 6-phosphate(2-) | intracellular | 2.2.1.1 | ABOO_RS03560 [Aboo_0711] or ABOO_RS03565 [Aboo_0712] | -
D-Fructose-1,6-bisphosphate 1-phosphohydrolase | H2O + D-fructofuranose 1,6-bisphosphate(4-) ⇌ beta-D-fructofuranose 6-phosphate(2-) + phosphate | intracellular | 3.1.3.11 | fbp [Aboo_0432] | -
(S)-malate:NADP+ oxidoreductase | H(+) + oxaloacetate + NADPH ⇌ NADP(+) + (S)-malate | intracellular | 1.1.1.299, 1.1.1.82 | MetaCyc_GJNL_618_MONOMER | -
(S)-malate:NAD+ oxidoreductase (decarboxylating) | NAD(+) + (S)-malate ⇌ NADH(2-) + CO(2) + pyruvate | intracellular | 1.1.1.38, 1.1.1.39, 1.1.1.40, 4.1.1.3 | ABOO_RS04980 [Aboo_0985] or MetaCyc_GJNL_618_MONOMER or MetaCyc_GJNL_1017_MONOMER | -
3-phospho-D-glycerate carboxy-lyase (dimerizing; D-ribulose-1,5-bisphosphate-forming) | 2 H(+) + 2 3-phospho-D-glycerate ⇌ D-ribulose 1,5-bisphosphate(4-) + CO(2) + H2O | intracellular | 4.1.1.39 | rbcL [Aboo_1084] or MetaCyc_GJNL_1119_MONOMER | -
ATP:oxaloacetate carboxy-lyase (transphosphorylating;phosphoenolpyruvate-forming) | CO(2) + ADP + phosphoenolpyruvate ⇌ ATP + oxaloacetate | intracellular | 4.1.1.49 | ABOO_RS04455 [Aboo_0887] | -
L-Aspartate:2-oxoglutarate aminotransferase | oxaloacetate + L-glutamate ⇌ 2-oxoglutarate + L-aspartate(1-) | intracellular | 2.6.1.1 | ABOO_RS02150 [Aboo_0426] or ABOO_RS02940 [Aboo_0585] | -
phosphate:oxaloacetate carboxy-lyase (adding phosphate;phosphoenolpyruvate-forming) | H(+) + oxaloacetate + phosphate ⇌ CO(2) + H2O + phosphoenolpyruvate | intracellular | 4.1.1.31 | ABOO_RS04455 [Aboo_0887] | -
(S)-Malate:NADP+ oxidoreductase(oxaloacetate-decarboxylating) | CO(2) + pyruvate + NADPH ⇌ NADP(+) + (S)-malate | intracellular | 1.1.1.38, 1.1.1.39, 1.1.1.40, 4.1.1.3 | MetaCyc_GJNL_618_MONOMER | -
(S)-malate:NAD+ oxidoreductase | H(+) + NADH(2-) + oxaloacetate ⇌ NAD(+) + (S)-malate | intracellular | 1.1.1.299, 1.1.1.37, 1.1.1.38 | - | -
ATP:pyruvate,phosphate phosphotransferase | pyruvate + ATP + phosphate ⇌ H(+) + diphosphate(3-) + AMP + phosphoenolpyruvate | intracellular | 2.7.9.1 | ppdK [Aboo_0356] or MetaCyc_GJNL_366_MONOMER | -
Sedoheptulose 1,7-bisphosphate D-glyceraldehyde-3-phosphate-lyase | D-erythrose 4-phosphate(2-) + glycerone phosphate ⇌ sedoheptulose 1,7-bisphosphate(4-) | intracellular | 4.1.2.-, 4.1.2.13 | fbp [Aboo_0432] | -
ATP:3-phospho-D-glycerate 1-phosphotransferase | 3-phosphonato-D-glyceroyl phosphate(4-) + ADP ⇌ 3-phospho-D-glycerate + ATP | intracellular | 2.7.2.3 | ABOO_RS03045 [Aboo_0608] or MetaCyc_GJNL_626_MONOMER | -

Genes: fbp, tpiA, MetaCyc_GJNL_526_MONOMER, ABOO_RS03045, MetaCyc_GJNL_626_MONOMER, gap, MetaCyc_GJNL_445_MONOMER, ABOO_RS03560, ABOO_RS03565, rpiA, MetaCyc_GJNL_565_MONOMER, rpe, MetaCyc_GJNL_498_MONOMER, ABOO_RS02150, ABOO_RS02940, ppdK, MetaCyc_GJNL_366_MONOMER, ABOO_RS04980, MetaCyc_GJNL_618_MONOMER, MetaCyc_GJNL_1017_MONOMER, rbcL, MetaCyc_GJNL_1119_MONOMER, ABOO_RS06720, MetaCyc_GJNL_1374_MONOMER, ABOO_RS04455

Subsystem: Carbon fixation in photosynthetic organisms